Transport, Outer Membrane Porin in an organism or community that the file does not name (part 2 of 2)
Subsystem of SRR9220387.asm1 (Gibbons-Lab/2021_microbiome_course_data), a genome-scale metabolic model of an organism or community that the file does not name. It holds 286 reactions and 11 genes.
The model file names no subsystems; reactions are grouped by the subsystem or pathway that their identifiers have in BiGG, VMH, KEGG or MetaCyc, so a group may be only a fragment of its pathway.

- L-Glutamate [extracellular space] <-> L-Glutamate [periplasm]. L-glutamate transport via diffusion (extracellular to periplasm), encoded by k141_147_166 or k141_26_97 or k141_59_9 or k141_97_145.
- D-Glyceraldehyde [extracellular space] <-> D-Glyceraldehyde [periplasm]. Glyceraldehyde transport via diffusion (extracellular to periplasm), encoded by k141_147_166 or k141_26_97 or k141_59_9 or k141_97_145.
- Glycine betaine [extracellular space] <-> Glycine betaine [periplasm]. Glycine betaine transport via diffusion (extracellular to periplasm), encoded by k141_147_166 or k141_26_97 or k141_59_9 or k141_97_145.
- Glycerol 2-phosphate [extracellular space] <-> Glycerol 2-phosphate [periplasm]. Glycerol-2-phosphate transport via diffusion (extracellular to periplasm), encoded by k141_147_166 or k141_26_97 or k141_59_9 or k141_97_145.
- Glycerol 3-phosphate [extracellular space] <-> Glycerol 3-phosphate [periplasm]. Glycerol-3-phosphate transport via diffusion (extracellular to periplasm), encoded by k141_147_166 or k141_26_97 or k141_59_9 or k141_97_145.
- (R)-Glycerate [extracellular space] <-> (R)-Glycerate [periplasm]. D-glycerate transport via diffusion (extracellular to periplasm), encoded by k141_147_166 or k141_26_97 or k141_59_9 or k141_97_145.
- Glycolate [extracellular space] <-> Glycolate [periplasm]. Glycolate transport via diffusion (extracellular to periplasm), encoded by k141_147_166 or k141_26_97 or k141_59_9 or k141_97_145.
- Glycerol [extracellular space] <-> Glycerol [periplasm]. Glycerol transport via diffusion (extracellular to periplasm), encoded by k141_147_166 or k141_26_97 or k141_59_9 or k141_97_145.
- Glycine [extracellular space] <-> Glycine [periplasm]. Glycine transport via diffusion (extracellular to periplasm), encoded by k141_147_166 or k141_26_97 or k141_59_9 or k141_97_145.
- GMP [extracellular space] <-> GMP [periplasm]. GMP transport via diffusion (extracellular to periplasm), encoded by k141_147_166 or k141_26_97 or k141_59_9 or k141_97_145.
- Guanosine [extracellular space] <-> Guanosine [periplasm]. Guanosine transport via diffusion (extracellular to periplasm), encoded by k141_147_166 or k141_26_97 or k141_59_9 or k141_97_145.
- Reduced glutathione [extracellular space] <-> Reduced glutathione [periplasm]. Glutathione transport via diffusion (extracellular to periplasm), encoded by k141_147_166 or k141_26_97 or k141_59_9 or k141_97_145.
- GTP [extracellular space] <-> GTP [periplasm]. GTP transport via diffusion (extracellular to periplasm), encoded by k141_147_166 or k141_26_97 or k141_59_9 or k141_97_145.
- Hydrogen peroxide [extracellular space] <-> Hydrogen peroxide [periplasm]. Hydrogen peroxide transport via diffusion (external), encoded by k141_147_166 or k141_26_97 or k141_59_9 or k141_97_145 (can also be spontaneous).
- H2O [extracellular space] <-> H2O [periplasm]. H2O transport via diffusion (extracellular to periplasm), encoded by k141_102_22 or k141_147_166 or k141_26_97 or k141_29_78 or k141_59_9 or k141_97_145 (can also be spontaneous).
- Hydrogen sulfide [extracellular space] <-> Hydrogen sulfide [periplasm]. H2s transport via diffusion (extracellular to periplasm), encoded by k141_147_166 or k141_26_97 or k141_59_9 or k141_97_145.
- Hydrogen [extracellular space] <-> Hydrogen [periplasm]. Hydrogen transport via diffusion (extracellular to periplasm), encoded by k141_147_166 or k141_26_97 or k141_59_9 or k141_97_145 or (k141_29_63 and k141_89_31).
- 3-hydroxycinnamic acid [extracellular space] <-> 3-hydroxycinnamic acid [periplasm]. 3-hydroxycinnamic acid transport via diffusion (extracellular to periplasm), encoded by k141_147_166 or k141_26_97 or k141_59_9 or k141_97_145.
- Mercury charged 2 [extracellular space] <-> Mercury charged 2 [periplasm]. Mercury (Hg+2) transport via diffusion (extracellular to periplasm), encoded by k141_147_166 or k141_26_97 or k141_59_9 or k141_97_145.
- L-Histidine [extracellular space] <-> L-Histidine [periplasm]. L-histidine transport via diffusion (extracellular to periplasm), encoded by k141_147_166 or k141_26_97 or k141_59_9 or k141_97_145.
- L-Homoserine [extracellular space] <-> L-Homoserine [periplasm]. L-homoserine transport via diffusion (extracellular to periplasm), encoded by k141_147_166 or k141_26_97 or k141_59_9 or k141_97_145.
- 3-(3-hydroxy-phenyl)propionate [extracellular space] <-> 3-(3-hydroxy-phenyl)propionate [periplasm]. 3-(3-hydroxyphenyl)propionate transport via diffusion (extracellular to periplasm), encoded by k141_147_166 or k141_26_97 or k141_59_9 or k141_97_145.
- Hexanoate (n-C6:0) [extracellular space] <-> Hexanoate (n-C6:0) [periplasm]. Hexanoate transport via diffusion (extracellular to periplasm), encoded by k141_147_166 or k141_26_97 or k141_59_9 or k141_97_145.
- Hypoxanthine [extracellular space] <-> Hypoxanthine [periplasm]. Hypoxanthine transport via diffusion (extracellular to periplasm), encoded by k141_147_166 or k141_26_97 or k141_59_9 or k141_97_145.
- H+ [extracellular space] <-> H+ [periplasm]. Proton transport via diffusion (extracellular to periplasm), encoded by k141_147_166 or k141_26_97 or k141_59_9 or k141_97_145.
- Isocitrate [extracellular space] <-> Isocitrate [periplasm]. Citrate transport via diffusion extracellular to periplasm, encoded by k141_147_166 or k141_26_97 or k141_59_9 or k141_97_145.
- L-Idonate [extracellular space] <-> L-Idonate [periplasm]. L-idonate transport via diffusion (extracellular to periplasm), encoded by k141_147_166 or k141_26_97 or k141_59_9 or k141_97_145.
- L-Isoleucine [extracellular space] <-> L-Isoleucine [periplasm]. L-isoleucine transport via diffusion (extracellular to periplasm), encoded by k141_147_166 or k141_26_97 or k141_59_9 or k141_97_145.
- IMP [extracellular space] <-> IMP [periplasm]. IMP transport via diffusion (extracellular to periplasm), encoded by k141_147_166 or k141_26_97 or k141_59_9 or k141_97_145.
- Indole [extracellular space] <-> Indole [periplasm]. Indole transport via diffusion (extracellular to periplasm), encoded by k141_147_166 or k141_26_97 or k141_59_9 or k141_97_145.
- Myo-Inositol [extracellular space] <-> Myo-Inositol [periplasm]. Inositol transport via diffusion (extracellular to periplasm), encoded by k141_147_166 or k141_26_97 or k141_59_9 or k141_97_145.
- Isethionic acid [extracellular space] <-> Isethionic acid [periplasm]. Isethionate transport via diffusion (extracellular to periplasm), encoded by k141_147_166 or k141_26_97 or k141_59_9 or k141_97_145.
- Potassium [extracellular space] <-> Potassium [periplasm]. Potassium transport via diffusion (extracellular to periplasm), encoded by k141_147_166 or k141_26_97 or k141_59_9 or k141_97_145.
- L-alanine-D-glutamate [extracellular space] <-> L-alanine-D-glutamate [periplasm]. L-alanyl-D-glutamate transport via diffusion (extracellular to periplasm), encoded by k141_147_166 or k141_26_97 or k141_59_9 or k141_97_145.
- L-alanine-L-glutamate [extracellular space] <-> L-alanine-L-glutamate [periplasm]. L-alanyl-L-glutamate transport via diffusion (extracellular to periplasm), encoded by k141_147_166 or k141_26_97 or k141_59_9 or k141_97_145.
- Lactose [extracellular space] <-> Lactose [periplasm]. Lactose transport via diffusion (extracellular to periplasm), encoded by k141_147_166 or k141_26_97 or k141_59_9 or k141_97_145.
- L-Leucine [extracellular space] <-> L-Leucine [periplasm]. L-leucine transport via diffusion (extracellular to periplasm), encoded by k141_147_166 or k141_26_97 or k141_59_9 or k141_97_145.
- Lipoate [extracellular space] <-> Lipoate [periplasm]. Lipoate transport via diffusion (extracellular to periplasm), encoded by k141_147_166 or k141_26_97 or k141_59_9 or k141_97_145.
- L-Lysine [extracellular space] <-> L-Lysine [periplasm]. L-lysine transport via diffusion (extracellular to periplasm), encoded by k141_147_166 or k141_26_97 or k141_59_9 or k141_97_145.
- L-Lyxose [extracellular space] <-> L-Lyxose [periplasm]. L-Lyxose transport via diffusion (extracellular to periplasm), encoded by k141_147_166 or k141_26_97 or k141_59_9 or k141_97_145.
- L-Lactate [extracellular space] <-> L-Lactate [periplasm]. L-lactate transport via diffusion (extracellular to periplasm), encoded by k141_147_166 or k141_26_97 or k141_59_9 or k141_97_145.
- D-Malate [extracellular space] <-> D-Malate [periplasm]. D-Malate transport via diffusion (extracellular to periplasm), encoded by k141_147_166 or k141_26_97 or k141_59_9 or k141_97_145.
- L-Malate [extracellular space] <-> L-Malate [periplasm]. Malate transport via diffusion (extracellular to periplasm), encoded by k141_147_166 or k141_26_97 or k141_59_9 or k141_97_145.
- D-Mannose 6-phosphate [extracellular space] <-> D-Mannose 6-phosphate [periplasm]. Mannose 6-phosphate transport via diffusion (extracellular to periplasm), encoded by k141_147_166 or k141_26_97 or k141_59_9 or k141_97_145.
- 2(alpha-D-Mannosyl)-D-glycerate [extracellular space] <-> 2(alpha-D-Mannosyl)-D-glycerate [periplasm]. 2-O-alpha-mannosyl-D-glycerate transport via diffusion (extracellular to periplasm), encoded by k141_147_166 or k141_26_97 or k141_59_9 or k141_97_145.
- D-Mannose [extracellular space] <-> D-Mannose [periplasm]. D-mannose transport via diffusion (extracellular to periplasm), encoded by k141_147_166 or k141_26_97 or k141_59_9 or k141_97_145.
- Melibiose [extracellular space] <-> Melibiose [periplasm]. Melibiose transport via diffusion (extracellular to periplasm), encoded by k141_147_166 or k141_26_97 or k141_59_9 or k141_97_145.
- Methanol [extracellular space] <-> Methanol [periplasm]. Methanol transport via diffusion (extracellular to periplasm), encoded by k141_147_166 or k141_26_97 or k141_59_9 or k141_97_145 (can also be spontaneous).
- D-Methionine [extracellular space] <-> D-Methionine [periplasm]. D-methionine transport via diffusion (extracellular to periplasm), encoded by k141_147_166 or k141_26_97 or k141_59_9 or k141_97_145.
- L-Methionine Sulfoxide [extracellular space] <-> L-Methionine Sulfoxide [periplasm]. L-methionine S-oxide diffusion (extracellular), encoded by k141_147_166 or k141_26_97 or k141_59_9 or k141_97_145.
- L-methionine-R-sulfoxide [extracellular space] <-> L-methionine-R-sulfoxide [periplasm]. L-methionine R-oxide diffusion (extracellular), encoded by k141_147_166 or k141_26_97 or k141_59_9 or k141_97_145.
- L-Methionine [extracellular space] <-> L-Methionine [periplasm]. L-methionine transport via diffusion (extracellular to periplasm), encoded by k141_147_166 or k141_26_97 or k141_59_9 or k141_97_145.
- Magnesium [extracellular space] <-> Magnesium [periplasm]. Magnesium (Mg+2) transport via diffusion (extracellular to periplasm), encoded by k141_147_166 or k141_26_97 or k141_59_9 or k141_97_145.
- S-Methyl-L-methionine [extracellular space] <-> S-Methyl-L-methionine [periplasm]. S-methyl-L-methionine transport via diffusion (extracellular to periplasm), encoded by k141_147_166 or k141_26_97 or k141_59_9 or k141_97_145.
- D-Mannitol [extracellular space] <-> D-Mannitol [periplasm]. Mannitol transport via diffusion (extracellular to periplasm), encoded by k141_147_166 or k141_26_97 or k141_59_9 or k141_97_145.
- Manganese [extracellular space] <-> Manganese [periplasm]. Manganese (Mn+2) transport via diffusion (extracellular to periplasm), encoded by k141_147_166 or k141_26_97 or k141_59_9 or k141_97_145.
- Molybdate [extracellular space] <-> Molybdate [periplasm]. Molybdate transport via diffusion (extracellular to periplasm), encoded by k141_147_166 or k141_26_97 or k141_59_9 or k141_97_145.
- Methanesulfonate [extracellular space] <-> Methanesulfonate [periplasm]. Methanesulfonate transport via diffusion (extracellular to periplasm), encoded by k141_147_166 or k141_26_97 or k141_59_9 or k141_97_145.
- Nitrous oxide [extracellular space] <-> Nitrous oxide [periplasm]. Nitrious oxide transport via diffusion (extracellular to periplasm), encoded by k141_147_166 or k141_26_97 or k141_59_9 or k141_97_145.
- Nicotinate [extracellular space] <-> Nicotinate [periplasm]. Nicotinic acid transport via diffusion (extracellular to periplasm), encoded by k141_147_166 or k141_26_97 or k141_59_9 or k141_97_145.
- Sodium [extracellular space] <-> Sodium [periplasm]. Sodium transport via diffusion (extracellular to periplasm), encoded by k141_147_166 or k141_26_97 or k141_59_9 or k141_97_145.
- Ammonium [extracellular space] <-> Ammonium [periplasm]. Ammonia transport via diffusion (extracellular to periplasm), encoded by k141_147_166 or k141_26_97 or k141_59_9 or k141_97_145 (can also be spontaneous).
- Nickel [extracellular space] <-> Nickel [periplasm]. Nickel transport via diffusion (extracellular to periplasm), encoded by k141_147_166 or k141_26_97 or k141_59_9 or k141_97_145.
- NMN [extracellular space] <-> NMN [periplasm]. NMN transport via diffusion (extracellular to periplasm), encoded by k141_147_166 or k141_26_97 or k141_59_9 or k141_97_145.
- Nitrite [extracellular space] <-> Nitrite [periplasm]. Nitrite transport via diffusion (extracellular to periplasm), encoded by k141_147_166 or k141_26_97 or k141_59_9 or k141_97_145.
- Nitrate [extracellular space] <-> Nitrate [periplasm]. Nitrate transport via diffusion (extracellular to periplasm), encoded by k141_147_166 or k141_26_97 or k141_59_9 or k141_97_145.
- Nitric oxide [extracellular space] <-> Nitric oxide [periplasm]. Nitric oxide transport via diffusion (extracellular to periplasm), encoded by k141_147_166 or k141_26_97 or k141_59_9 or k141_97_145.
- Superoxide anion [extracellular space] <-> Superoxide anion [periplasm]. Superoxide anion transport via diffusion (extracellular to periplasm), encoded by k141_147_166 or k141_26_97 or k141_59_9 or k141_97_145.
- O2 [extracellular space] <-> O2 [periplasm]. Oxygen transport via diffusion (extracellular to periplasm), encoded by k141_147_166 or k141_26_97 or k141_59_9 or k141_97_145 (can also be spontaneous).
- Oxaloacetate [extracellular space] <-> Oxaloacetate [periplasm]. Oxaloacetate transport via diffusion extracellular to periplasm (EC 5.3.2.2), encoded by k141_147_166 or k141_26_97 or k141_59_9 or k141_97_145.
- Octanoate (n-C8:0) [extracellular space] <-> Octanoate (n-C8:0) [periplasm]. Octanoate transport via diffusion (extracellular to periplasm), encoded by k141_147_166 or k141_26_97 or k141_59_9 or k141_97_145.
- Ornithine [extracellular space] <-> Ornithine [periplasm]. Ornithine transport via diffusion (extracellular to periplasm), encoded by k141_147_166 or k141_26_97 or k141_59_9 or k141_97_145.
- Orotate [extracellular space] <-> Orotate [periplasm]. Orotate transport via diffusion (extracellular to periplasm), encoded by k141_147_166 or k141_26_97 or k141_59_9 or k141_97_145.
- Phenylacetaldehyde [extracellular space] <-> Phenylacetaldehyde [periplasm]. Phenethylacetaldehyde transport via diffusion (extracellular to periplasm), encoded by k141_147_166 or k141_26_97 or k141_59_9 or k141_97_145.
- Phenethylamine [extracellular space] <-> Phenethylamine [periplasm]. Phenethylamine transport via diffusion (extracellular to periplasm), encoded by k141_147_166 or k141_26_97 or k141_59_9 or k141_97_145.
- Phosphoenolpyruvate [extracellular space] <-> Phosphoenolpyruvate [periplasm]. Phosphoenolpyruvate transport via diffusion extracellular to periplasm, encoded by k141_147_166 or k141_26_97 or k141_59_9 or k141_97_145.
- L-Phenylalanine [extracellular space] <-> L-Phenylalanine [periplasm]. L-phenylalanine transport via diffusion (extracellular to periplasm), encoded by k141_147_166 or k141_26_97 or k141_59_9 or k141_97_145.
- Phosphate [extracellular space] <-> Phosphate [periplasm]. Phosphate transport via diffusion (extracellular to periplasm), encoded by k141_147_166 or k141_26_97 or k141_59_9 or k141_97_145.
- (R)-Pantothenate [extracellular space] <-> (R)-Pantothenate [periplasm]. Pantothenate transport via diffusion (extracellular to periplasm), encoded by k141_147_166 or k141_26_97 or k141_59_9 or k141_97_145.
- Propanal [extracellular space] <-> Propanal [periplasm]. Propanal transport via diffusion (extracellular to periplasm), encoded by k141_147_166 or k141_26_97 or k141_59_9 or k141_97_145.
- Propionate (n-C3:0) [extracellular space] <-> Propionate (n-C3:0) [periplasm]. Propionate transport via diffusion, encoded by k141_147_166 or k141_26_97 or k141_59_9 or k141_97_145.
- Phenylpropanoate [extracellular space] <-> Phenylpropanoate [periplasm]. 3-phenylpropionate transport via diffusion (extracellular to periplasm), encoded by k141_147_166 or k141_26_97 or k141_59_9 or k141_97_145.
- Phosphonate [extracellular space] <-> Phosphonate [periplasm]. Phosphonate transport via diffusion (extracellular to periplasm), encoded by k141_147_166 or k141_26_97 or k141_59_9 or k141_97_145.
- L-Prolinylglycine [extracellular space] <-> L-Prolinylglycine [periplasm]. L-Prolinylglycine transport via diffusion (extracellular to periplasm), encoded by k141_147_166 or k141_26_97 or k141_59_9 or k141_97_145.
- L-Proline [extracellular space] <-> L-Proline [periplasm]. L-proline transport via diffusion (extracellular to periplasm), encoded by k141_147_166 or k141_26_97 or k141_59_9 or k141_97_145.
- O-Phospho-L-serine [extracellular space] <-> O-Phospho-L-serine [periplasm]. Phospho-L-serine transport via diffusion (extracellular to periplasm), encoded by k141_147_166 or k141_26_97 or k141_59_9 or k141_97_145.
- Pseudouridine [extracellular space] <-> Pseudouridine [periplasm]. Pseudouridine transport via diffusion (extracellular to periplasm), encoded by k141_147_166 or k141_26_97 or k141_59_9 or k141_97_145.
- Putrescine [extracellular space] <-> Putrescine [periplasm]. Putrescine transport via diffusion (extracellular to periplasm), encoded by k141_147_166 or k141_26_97 or k141_59_9 or k141_97_145.
- Pyridoxamine [extracellular space] <-> Pyridoxamine [periplasm]. Pyridoxamine transport via diffusion (extracellular), encoded by k141_147_166 or k141_26_97 or k141_59_9 or k141_97_145.
- Pyridoxine [extracellular space] <-> Pyridoxine [periplasm]. Pyridoxine transport via diffusion (extracellular), encoded by k141_147_166 or k141_26_97 or k141_59_9 or k141_97_145.
- Pyridoxal [extracellular space] <-> Pyridoxal [periplasm]. Pyridoxal transport via diffusion (extracellular), encoded by k141_147_166 or k141_26_97 or k141_59_9 or k141_97_145.
- Pyruvate [extracellular space] <-> Pyruvate [periplasm]. Pyruvate transport via diffusion (extracellular to periplasm), encoded by k141_147_166 or k141_26_97 or k141_59_9 or k141_97_145.
- Quinate [extracellular space] <-> Quinate [periplasm]. Quinate transport via diffusion (extracellular to periplasm), encoded by k141_147_166 or k141_26_97 or k141_59_9 or k141_97_145.
- Alpha-D-Ribose 5-phosphate [extracellular space] <-> Alpha-D-Ribose 5-phosphate [periplasm]. Ribose 5-phosphate transport via diffusion (extracellular to periplasm), encoded by k141_147_166 or k141_26_97 or k141_59_9 or k141_97_145.
- Raffinose [extracellular space] <-> Raffinose [periplasm]. Raffinose transport transport via diffusion extracellular to periplasm, encoded by k141_147_166 or k141_26_97 or k141_59_9 or k141_97_145.
- D-Ribose [extracellular space] <-> D-Ribose [periplasm]. Ribose transport via diffusion (extracellular to periplasm), encoded by k141_147_166 or k141_26_97 or k141_59_9 or k141_97_145.
- L-Rhamnose [extracellular space] <-> L-Rhamnose [periplasm]. L-rhamnose transport via diffusion (extracellular to periplasm), encoded by k141_147_166 or k141_26_97 or k141_59_9 or k141_97_145.
- Salmochelin-SX [extracellular space] <-> Salmochelin-SX [periplasm]. Salmochelin SX via diffusion extracellular to periplasm, encoded by k141_147_166 or k141_26_97 or k141_59_9 or k141_97_145.
- D-Sorbitol [extracellular space] <-> D-Sorbitol [periplasm]. D-sorbitol transport via diffusion (extracellular to periplasm), encoded by k141_147_166 or k141_26_97 or k141_59_9 or k141_97_145.
- Selenate [extracellular space] <-> Selenate [periplasm]. Selenate transport via diffusion (extracellular to periplasm), encoded by k141_147_166 or k141_26_97 or k141_59_9 or k141_97_145.
- L-Serine [extracellular space] <-> L-Serine [periplasm]. L-serine transport via diffusion (extracellular to periplasm), encoded by k141_147_166 or k141_26_97 or k141_59_9 or k141_97_145.
- Shikimate [extracellular space] <-> Shikimate [periplasm]. Shikimate transport via diffusion (extracellular to periplasm), encoded by k141_147_166 or k141_26_97 or k141_59_9 or k141_97_145.
- Selenite [extracellular space] <-> Selenite [periplasm]. Selenite transport via diffusion (extracellular to periplasm), encoded by k141_147_166 or k141_26_97 or k141_59_9 or k141_97_145.
- Sulfite [extracellular space] <-> Sulfite [periplasm]. Sulfite transport via diffusion (extracellular to periplasm), encoded by k141_147_166 or k141_26_97 or k141_59_9 or k141_97_145.
- Sulfate [extracellular space] <-> Sulfate [periplasm]. Sulfate transport via diffusion (extracellular to periplasm), encoded by k141_147_166 or k141_26_97 or k141_59_9 or k141_97_145.
- Spermidine [extracellular space] <-> Spermidine [periplasm]. Spermidine transport via diffusion (extracellular to periplasm), encoded by k141_147_166 or k141_26_97 or k141_59_9 or k141_97_145.
- Succinate [extracellular space] <-> Succinate [periplasm]. Succinate transport via diffusion (extracellular to periplasm), encoded by k141_147_166 or k141_26_97 or k141_59_9 or k141_97_145.
- Sucrose [extracellular space] <-> Sucrose [periplasm]. Sucrose transport transport via diffusion (extracellular to periplasm), encoded by k141_147_166 or k141_26_97 or k141_59_9 or k141_97_145.
- Sucrose [periplasm] -> Sucrose [cytosol]. Sucrose transport via permease, encoded by k141_89_95.
- Sulfoacetate [extracellular space] <-> Sulfoacetate [periplasm]. Sulfoaceate transport via diffusion (extracellular to periplasm), encoded by k141_147_166 or k141_26_97 or k141_59_9 or k141_97_145.
- D-Tagatose [extracellular space] <-> D-Tagatose [periplasm]. D Tagatose transport via diffusion extracellular to periplasm, encoded by k141_147_166 or k141_26_97 or k141_59_9 or k141_97_145.
- D-tartrate [extracellular space] <-> D-tartrate [periplasm]. D-tartrate transport via diffusion (extracellular to periplasm), encoded by k141_147_166 or k141_26_97 or k141_59_9 or k141_97_145.
- L-tartrate [extracellular space] <-> L-tartrate [periplasm]. Tartrate transport via diffusion (extracellular to periplasm), encoded by k141_147_166 or k141_26_97 or k141_59_9 or k141_97_145.
- Taurine [extracellular space] <-> Taurine [periplasm]. Taurine transport via diffusion (extracellular to periplasm), encoded by k141_147_166 or k141_26_97 or k141_59_9 or k141_97_145.
- Thiocyanate [extracellular space] <-> Thiocyanate [periplasm]. Thiocyanate transport via diffusion (extracellular to periplasm), encoded by k141_147_166 or k141_26_97 or k141_59_9 or k141_97_145.
- Tetrathionate [extracellular space] <-> Tetrathionate [periplasm]. Tetrathionate transport via diffusion extracellular to periplasm, encoded by k141_147_166 or k141_26_97 or k141_59_9 or k141_97_145.
- Thymidine [extracellular space] <-> Thymidine [periplasm]. Thymidine transport via diffusion (extracellular to periplasm), encoded by k141_147_166 or k141_26_97 or k141_59_9 or k141_97_145.
- Thiamin [extracellular space] <-> Thiamin [periplasm]. Thiamine transport via diffusion (extracellular to periplasm), encoded by k141_147_166 or k141_26_97 or k141_59_9 or k141_97_145.
- L-Threonine O-3-phosphate [extracellular space] <-> L-Threonine O-3-phosphate [periplasm]. Phospho-L-threonine transport via diffusion (extracellular to periplasm), encoded by k141_147_166 or k141_26_97 or k141_59_9 or k141_97_145.
- L-Threonine [extracellular space] <-> L-Threonine [periplasm]. L-threonine transport via diffusion (extracellular to periplasm), encoded by k141_147_166 or k141_26_97 or k141_59_9 or k141_97_145.
- Thymine [extracellular space] <-> Thymine [periplasm]. Thymine transport via diffusion (extracellular to periplasm), encoded by k141_147_166 or k141_26_97 or k141_59_9 or k141_97_145.
- Trimethylamine N-oxide [extracellular space] <-> Trimethylamine N-oxide [periplasm]. Trimethylamine N-oxide transport via diffusion (extracellular to periplasm), encoded by k141_147_166 or k141_26_97 or k141_59_9 or k141_97_145.
- Trimethylamine [extracellular space] <-> Trimethylamine [periplasm]. Trimethylamine transport via diffusion (extracellular to periplasm), encoded by k141_147_166 or k141_26_97 or k141_59_9 or k141_97_145.
- Trehalose [extracellular space] <-> Trehalose [periplasm]. Trehalose transport via diffusion (extracellular to periplasm), encoded by k141_147_166 or k141_26_97 or k141_59_9 or k141_97_145.
- L-Tryptophan [extracellular space] <-> L-Tryptophan [periplasm]. L-tryptophan transport via diffusion (extracellular to periplasm), encoded by k141_147_166 or k141_26_97 or k141_59_9 or k141_97_145.
- Thiosulfate [extracellular space] <-> Thiosulfate [periplasm]. Thiosulfate transport via diffusion (extracellular to periplasm), encoded by k141_147_166 or k141_26_97 or k141_59_9 or k141_97_145.
- Tetracycline [extracellular space] <-> Tetracycline [periplasm]. Tetracycline transport via diffusion (extracellular to periplasm), encoded by k141_147_166 or k141_26_97 or k141_59_9 or k141_97_145.
- Tyramine [extracellular space] <-> Tyramine [periplasm]. Tyramine transport via diffusion (extracellular to periplasm), encoded by k141_147_166 or k141_26_97 or k141_59_9 or k141_97_145.
- Phosphotyrosine [extracellular space] <-> Phosphotyrosine [periplasm]. Phopho-L-tyrosine transport via diffusion (extracellular to periplasm), encoded by k141_147_166 or k141_26_97 or k141_59_9 or k141_97_145.
- L-Tyrosine [extracellular space] <-> L-Tyrosine [periplasm]. L-tyrosine transport via diffusion (extracellular to periplasm), encoded by k141_147_166 or k141_26_97 or k141_59_9 or k141_97_145.
- UDP-N-acetyl-D-glucosamine [extracellular space] <-> UDP-N-acetyl-D-glucosamine [periplasm]. UDP-N-acetyl-D-glucosamine transport via diffusion (extracellular to periplasm), encoded by k141_147_166 or k141_26_97 or k141_59_9 or k141_97_145.
- UDP-N-acetyl-D-galactosamine [extracellular space] <-> UDP-N-acetyl-D-galactosamine [periplasm]. UDP-N-acetyl-D-galactosamine transport via diffusion (extracellular to periplasm), encoded by k141_147_166 or k141_26_97 or k141_59_9 or k141_97_145.
- UDPgalactose [extracellular space] <-> UDPgalactose [periplasm]. UDPgalactose transport via diffusion (extracellular to periplasm), encoded by k141_147_166 or k141_26_97 or k141_59_9 or k141_97_145.
- UDP-D-glucuronate [extracellular space] <-> UDP-D-glucuronate [periplasm]. UDP-D-glucuronate transport via diffusion (extracellular to periplasm), encoded by k141_147_166 or k141_26_97 or k141_59_9 or k141_97_145.
- UDPglucose [extracellular space] <-> UDPglucose [periplasm]. UDPglucose transport via diffusion (extracellular to periplasm), encoded by k141_147_166 or k141_26_97 or k141_59_9 or k141_97_145.
- UMP [extracellular space] <-> UMP [periplasm]. UMP transport via diffusion (extracellular to periplasm), encoded by k141_147_166 or k141_26_97 or k141_59_9 or k141_97_145.
- Urate [extracellular space] <-> Urate [periplasm]. Uric acid transport, encoded by k141_147_166 or k141_26_97 or k141_59_9 or k141_97_145.
- Uracil [extracellular space] <-> Uracil [periplasm]. Uracil transport via diffusion (extracellular to periplasm), encoded by k141_147_166 or k141_26_97 or k141_59_9 or k141_97_145.
- Urea [extracellular space] <-> Urea [periplasm]. Urea transport via diffusion (extracellular to periplasm), encoded by k141_147_166 or k141_26_97 or k141_59_9 or k141_97_145.
- L-Valine [extracellular space] <-> L-Valine [periplasm]. L-valine transport via diffusion (extracellular to periplasm), encoded by k141_147_166 or k141_26_97 or k141_59_9 or k141_97_145.
- Xanthine [extracellular space] <-> Xanthine [periplasm]. Xanthine transport via diffusion (extracellular to periplasm), encoded by k141_147_166 or k141_26_97 or k141_59_9 or k141_97_145.
- Xanthosine 5'-phosphate [extracellular space] <-> Xanthosine 5'-phosphate [periplasm]. XMP transport via diffusion (extracellular to periplasm), encoded by k141_147_166 or k141_26_97 or k141_59_9 or k141_97_145.
- Xanthosine [extracellular space] <-> Xanthosine [periplasm]. Xanthosine transport via diffusion (extracellular to periplasm), encoded by k141_147_166 or k141_26_97 or k141_59_9 or k141_97_145.
- L-Xylulose [extracellular space] <-> L-Xylulose [periplasm]. L-xylulose transport via diffusion (extracellular to periplasm), encoded by k141_147_166 or k141_26_97 or k141_59_9 or k141_97_145.
- D-Xylose [extracellular space] <-> D-Xylose [periplasm]. D-xylose transport via diffusion (extracellular to periplasm), encoded by k141_147_166 or k141_26_97 or k141_59_9 or k141_97_145.
- Zinc [extracellular space] <-> Zinc [periplasm]. Zinc (Zn+2) transport via diffusion (extracellular to periplasm), encoded by k141_147_166 or k141_26_97 or k141_59_9 or k141_97_145.